A KEGG organism pathway
Organism: Agrobacterium sp. 13-2099-1-2 (Prokaryotes > Bacteria > Alphaproteobacteria > Agrobacterium) (part 2 of 8)
The steps and any description are KEGG's general ones. This genome's genes are matched to them by orthology.

## Reaction sequence 9
5. 7,8-Dihydroneopterin 3'-triphosphate <=> 6-Carboxy-5,6,7,8-tetrahydropterin. 7,8-Dihydroneopterin 3'-triphosphate + H2O <=> 6-Carboxy-5,6,7,8-tetrahydropterin + Acetaldehyde + Triphosphate (R09959, EC 4.1.2.50). Catalysed by 6-pyruvoyltetrahydropterin/6-carboxytetrahydropterin synthase: queD (A6U84_15695).
6. 6-Carboxy-5,6,7,8-tetrahydropterin <=> 7-Carboxy-7-carbaguanine. 6-Carboxy-5,6,7,8-tetrahydropterin <=> 7-Carboxy-7-carbaguanine + Ammonia (R10002, EC 4.3.99.3). Catalysed by 7-carboxy-7-deazaguanine synthase: queE (A6U84_15690).
7. 7-Carboxy-7-carbaguanine <=> 7-Cyano-7-carbaguanine. 2 ATP + Ammonia + 7-Carboxy-7-carbaguanine <=> 2 AMP + 2 Diphosphate + 7-Cyano-7-carbaguanine (R09978, EC 6.3.4.20). Catalysed by 7-cyano-7-deazaguanine synthase: queC (A6U84_15700).
8. 7-Cyano-7-carbaguanine <=> 7-Aminomethyl-7-carbaguanine. 7-Aminomethyl-7-carbaguanine + 2 NADP+ <=> 7-Cyano-7-carbaguanine + 2 NADPH + 2 H+ (R07605, EC 1.7.1.13). Catalysed by 7-cyano-7-deazaguanine reductase: queF (A6U84_09130).

## Reaction sequence 10
1. Phosphoenolpyruvate + D-Erythrose 4-phosphate <=> 2-Dehydro-3-deoxy-D-arabino-heptonate 7-phosphate. Phosphoenolpyruvate + D-Erythrose 4-phosphate + H2O <=> 2-Dehydro-3-deoxy-D-arabino-heptonate 7-phosphate + Orthophosphate (R01826, EC 2.5.1.54). Catalysed by 3-deoxy-7-phosphoheptulonate synthase: A6U84_06085.
2. 2-Dehydro-3-deoxy-D-arabino-heptonate 7-phosphate <=> 3-Dehydroquinate. 2-Dehydro-3-deoxy-D-arabino-heptonate 7-phosphate <=> 3-Dehydroquinate + Orthophosphate (R03083, EC 4.2.3.4). Catalysed by 3-dehydroquinate synthase: aroB (A6U84_17080).
3. 3-Dehydroquinate <=> 3-Dehydroshikimate. 3-Dehydroquinate <=> 3-Dehydroshikimate + H2O (R03084, EC 4.2.1.10). Catalysed by 3-dehydroquinate dehydratase II: aroQ (A6U84_04815), aroQ (A6U84_20960).
4. 3-Dehydroshikimate <=> Shikimate. Shikimate + NADP+ <=> 3-Dehydroshikimate + NADPH + H+ (R02413, EC 1.1.1.25). Catalysed by shikimate dehydrogenase: A6U84_12005.
5. Shikimate <=> Shikimate 3-phosphate. ATP + Shikimate <=> ADP + Shikimate 3-phosphate (R02412, EC 2.7.1.71). Catalysed by shikimate kinase: A6U84_17085.
6. Shikimate 3-phosphate <=> 5-O-(1-Carboxyvinyl)-3-phosphoshikimate. Phosphoenolpyruvate + Shikimate 3-phosphate <=> Orthophosphate + 5-O-(1-Carboxyvinyl)-3-phosphoshikimate (R03460, EC 2.5.1.19). Catalysed by 3-phosphoshikimate 1-carboxyvinyltransferase: A6U84_01320.
7. 5-O-(1-Carboxyvinyl)-3-phosphoshikimate <=> Chorismate. 5-O-(1-Carboxyvinyl)-3-phosphoshikimate <=> Chorismate + Orthophosphate (R01714, EC 4.2.3.5). Catalysed by chorismate synthase: aroC (A6U84_01885).

## Reaction sequence 11
1. D-Fructose 6-phosphate <=> D-Glucosamine 6-phosphate. L-Glutamine + D-Fructose 6-phosphate <=> L-Glutamate + D-Glucosamine 6-phosphate (R00768, EC 2.6.1.16). Catalysed by glutamine---fructose-6-phosphate transaminase (isomerizing): glmS (A6U84_06925), A6U84_10870.
2. D-Glucosamine 6-phosphate <=> alpha-D-Glucosamine 1-phosphate. alpha-D-Glucosamine 1-phosphate <=> D-Glucosamine 6-phosphate (R02060, EC 5.4.2.10). Catalysed by phosphoglucosamine mutase: glmM (A6U84_17205).
3. alpha-D-Glucosamine 1-phosphate <=> N-Acetyl-alpha-D-glucosamine 1-phosphate. Acetyl-CoA + alpha-D-Glucosamine 1-phosphate <=> CoA + N-Acetyl-alpha-D-glucosamine 1-phosphate (R05332, EC 2.3.1.157). Catalysed by bifunctional UDP-N-acetylglucosamine pyrophosphorylase / glucosamine-1-phosphate N-acetyltransferase: glmU (A6U84_06930).
4. N-Acetyl-alpha-D-glucosamine 1-phosphate <=> UDP-N-acetyl-alpha-D-glucosamine. UTP + N-Acetyl-alpha-D-glucosamine 1-phosphate <=> Diphosphate + UDP-N-acetyl-alpha-D-glucosamine (R00416, EC 2.7.7.23). Catalysed by bifunctional UDP-N-acetylglucosamine pyrophosphorylase / glucosamine-1-phosphate N-acetyltransferase: glmU.
5. UDP-N-acetyl-alpha-D-glucosamine <=> UDP-N-acetyl-3-(1-carboxyvinyl)-D-glucosamine. Phosphoenolpyruvate + UDP-N-acetyl-alpha-D-glucosamine <=> UDP-N-acetyl-3-(1-carboxyvinyl)-D-glucosamine + Orthophosphate (R00660, EC 2.5.1.7). Catalysed by UDP-N-acetylglucosamine 1-carboxyvinyltransferase: murA (A6U84_00850).
6. UDP-N-acetyl-3-(1-carboxyvinyl)-D-glucosamine <=> UDP-N-acetylmuramate. UDP-N-acetylmuramate + NAD+ <=> UDP-N-acetyl-3-(1-carboxyvinyl)-D-glucosamine + NADH + H+ (R03191, EC 1.3.1.98). Catalysed by UDP-N-acetylmuramate dehydrogenase: murB (A6U84_08285). Alternatively: UDP-N-acetylmuramate + NADP+ <=> UDP-N-acetyl-3-(1-carboxyvinyl)-D-glucosamine + NADPH + H+ (R03192, EC 1.3.1.98). Catalysed by UDP-N-acetylmuramate dehydrogenase: murB.

## Reaction sequence 12
1. Chorismate <=> Anthranilate. Chorismate + Ammonia <=> Anthranilate + Pyruvate + H2O (R00985, EC 4.1.3.27). Catalysed by anthranilate synthase: A6U84_09210. Alternatively: Chorismate + L-Glutamine <=> Anthranilate + Pyruvate + L-Glutamate (R00986, EC 4.1.3.27). Catalysed by anthranilate synthase: A6U84_09210.
2. Anthranilate <=> N-(5-Phospho-D-ribosyl)anthranilate. N-(5-Phospho-D-ribosyl)anthranilate + Diphosphate <=> Anthranilate + 5-Phospho-alpha-D-ribose 1-diphosphate (R01073, EC 2.4.2.18). Catalysed by anthranilate phosphoribosyltransferase: trpD (A6U84_06435).
3. N-(5-Phospho-D-ribosyl)anthranilate <=> 1-(2-Carboxyphenylamino)-1-deoxy-D-ribulose 5-phosphate (R03509, EC 5.3.1.24). Catalysed by phosphoribosylanthranilate isomerase: A6U84_12075.
4. 1-(2-Carboxyphenylamino)-1-deoxy-D-ribulose 5-phosphate <=> Indoleglycerol phosphate. 1-(2-Carboxyphenylamino)-1-deoxy-D-ribulose 5-phosphate <=> Indoleglycerol phosphate + CO2 + H2O (R03508, EC 4.1.1.48). Catalysed by indole-3-glycerol phosphate synthase: trpC (A6U84_06440).
5. Indoleglycerol phosphate <=> L-Tryptophan. L-Serine + Indoleglycerol phosphate <=> L-Tryptophan + D-Glyceraldehyde 3-phosphate + H2O (R02722, EC 4.2.1.20). Catalysed by tryptophan synthase alpha chain: trpA (A6U84_12085); tryptophan synthase beta chain: trpB (A6U84_12080).

## Reaction sequence 13
1. L-Glutamate <=> N-Acetyl-L-glutamate. Acetyl-CoA + L-Glutamate <=> CoA + N-Acetyl-L-glutamate (R00259, EC 2.3.1.1). Catalysed by glutamate N-acetyltransferase / amino-acid N-acetyltransferase: argJ (A6U84_16590).
2. N-Acetyl-L-glutamate <=> N-Acetyl-L-glutamate 5-phosphate. ATP + N-Acetyl-L-glutamate <=> ADP + N-Acetyl-L-glutamate 5-phosphate (R02649, EC 2.7.2.8). Catalysed by acetylglutamate kinase: argB (A6U84_00280).
3. N-Acetyl-L-glutamate 5-phosphate <=> N-Acetyl-L-glutamate 5-semialdehyde. N-Acetyl-L-glutamate 5-semialdehyde + Orthophosphate + NADP+ <=> N-Acetyl-L-glutamate 5-phosphate + NADPH + H+ (R03443, EC 1.2.1.38). Catalysed by N-acetyl-gamma-glutamyl-phosphate reductase: argC (A6U84_04410).
4. N-Acetyl-L-glutamate 5-semialdehyde <=> N-Acetylornithine. N-Acetylornithine + 2-Oxoglutarate <=> N-Acetyl-L-glutamate 5-semialdehyde + L-Glutamate (R02283, EC 2.6.1.11). Catalysed by acetylornithine/N-succinyldiaminopimelate aminotransferase: A6U84_00510.
5. N-Acetylornithine <=> L-Ornithine. N-Acetylornithine + H2O <=> Acetate + L-Ornithine (R00669, EC 3.5.1.16). Catalysed by acetylornithine deacetylase: argE (A6U84_16015). Alternatively: N-Acetylornithine + L-Glutamate <=> L-Ornithine + N-Acetyl-L-glutamate (R02282, EC 2.3.1.35). Catalysed by glutamate N-acetyltransferase / amino-acid N-acetyltransferase: argJ.

## Reaction sequence 14
1. Acetyl-CoA + Oxaloacetate <=> Citrate. Reaction R00351 (gltA), as in step 1 of reaction sequence 2.
2. Citrate <=> cis-Aconitate. Reaction R01325 (A6U84_19985, acnA), as in step 2 of reaction sequence 2.
3. cis-Aconitate <=> Isocitrate. Reaction R01900 (A6U84_19985, acnA), as in step 2 of reaction sequence 2.
4. Isocitrate <=> Glyoxylate. Isocitrate <=> Succinate + Glyoxylate (R00479, EC 4.1.3.1). Catalysed by isocitrate/methylisocitrate lyase: aceA (A6U84_01185).
5. Acetyl-CoA + Glyoxylate <=> (S)-Malate. (S)-Malate + CoA <=> Acetyl-CoA + H2O + Glyoxylate (R00472, EC 2.3.3.9). Catalysed by malate synthase: A6U84_12225.
6. (S)-Malate <=> Oxaloacetate. Reaction R00342 (mdh), as in step 10 of reaction sequence 2.

## Reaction sequence 15
1. Glycerone phosphate <=> D-Glyceraldehyde 3-phosphate. D-Glyceraldehyde 3-phosphate <=> Glycerone phosphate (R01015, EC 5.3.1.1). Catalysed by triosephosphate isomerase (TIM): tpiA (A6U84_06135).
2. D-Glyceraldehyde 3-phosphate <=> 3-Phospho-D-glyceroyl phosphate. D-Glyceraldehyde 3-phosphate + Orthophosphate + NAD+ <=> 3-Phospho-D-glyceroyl phosphate + NADH + H+ (R01061, EC 1.2.1.12). Catalysed by glyceraldehyde 3-phosphate dehydrogenase (phosphorylating): gap (A6U84_17350).
3. 3-Phospho-D-glyceroyl phosphate <=> 3-Phospho-D-glycerate. ATP + 3-Phospho-D-glycerate <=> ADP + 3-Phospho-D-glyceroyl phosphate (R01512, EC 2.7.2.3). Catalysed by phosphoglycerate kinase: A6U84_17365.
4. 3-Phospho-D-glycerate <=> 2-Phospho-D-glycerate. 2-Phospho-D-glycerate <=> 3-Phospho-D-glycerate (R01518, EC 5.4.2.12). Catalysed by 2,3-bisphosphoglycerate-independent phosphoglycerate mutase: gpmI (A6U84_16360).
5. 2-Phospho-D-glycerate <=> Phosphoenolpyruvate. 2-Phospho-D-glycerate <=> Phosphoenolpyruvate + H2O (R00658, EC 4.2.1.11). Catalysed by enolase 1/2/3: eno (A6U84_05125).
6. Phosphoenolpyruvate <=> Pyruvate. ATP + Pyruvate <=> ADP + Phosphoenolpyruvate (R00200, EC 2.7.1.40). Catalysed by pyruvate kinase: pyk (A6U84_17490).

## Reaction sequence 16
1. L-Aspartate <=> 4-Phospho-L-aspartate. Reaction R00480 (A6U84_19525), as in step 1 of reaction sequence 7.
2. 4-Phospho-L-aspartate <=> L-Aspartate 4-semialdehyde. Reaction R02291 (A6U84_10180), as in step 2 of reaction sequence 7.
3. L-Aspartate 4-semialdehyde <=> L-Homoserine. L-Homoserine + NAD+ <=> L-Aspartate 4-semialdehyde + NADH + H+ (R01773, EC 1.1.1.3). Catalysed by homoserine dehydrogenase: A6U84_05985. Alternatively: L-Homoserine + NADP+ <=> L-Aspartate 4-semialdehyde + NADPH + H+ (R01775, EC 1.1.1.3). Catalysed by homoserine dehydrogenase: A6U84_05985.
4. L-Homoserine <=> O-Phospho-L-homoserine. ATP + L-Homoserine <=> ADP + O-Phospho-L-homoserine (R01771, EC 2.7.1.39). Catalysed by homoserine kinase type II: A6U84_02010.
5. O-Phospho-L-homoserine <=> L-Threonine. O-Phospho-L-homoserine + H2O <=> L-Threonine + Orthophosphate (R01466, EC 4.2.3.1). Catalysed by threonine synthase: thrC (A6U84_02065).

## Reaction sequence 17
1. UDP <=> dUDP. Reaction R02018 (A6U84_06650, nrdE, nrdF), as in step 7 of reaction sequence 8.
2. dUDP <=> dUTP. Reaction R02331 (ndk), as in step 8 of reaction sequence 8.
3. dUTP <=> dUMP. dUTP + H2O <=> dUMP + Diphosphate (R02100, EC 3.6.1.23). Catalysed by dUTP diphosphatase: dut (A6U84_13480).
4. dUMP <=> dTMP. dUMP + 5,10-Methylenetetrahydrofolate <=> Dihydrofolate + dTMP (R02101, EC 2.1.1.45). Catalysed by thymidylate synthase: A6U84_08050.
5. dTMP <=> dTDP. ATP + dTMP <=> ADP + dTDP (R02094, EC 2.7.4.9). Catalysed by dTMP kinase: tmk (A6U84_05590).
6. dTDP <=> dTTP. ATP + dTDP <=> ADP + dTTP (R02093, EC 2.7.4.6). Catalysed by nucleoside-diphosphate kinase: ndk.

## Reaction sequence 18 (genes listed for only part of it)
1. AMP <=> IMP. Reaction R00181. No gene is listed for this step.
2. IMP <=> Inosine. IMP + H2O <=> Inosine + Orthophosphate (R01126, EC 3.1.3.5). Catalysed by 5'/3'-nucleotidase: surE (A6U84_06510); 5'-nucleotidase / UDP-sugar diphosphatase: A6U84_17530.
3. From the substrate of step 1: AMP <=> Adenosine. AMP + H2O <=> Adenosine + Orthophosphate (R00183, EC 3.1.3.5). Catalysed by 5'/3'-nucleotidase: surE; 5'-nucleotidase / UDP-sugar diphosphatase: A6U84_17530.
4. Adenosine <=> Inosine. Adenosine + H2O <=> Inosine + Ammonia (R01560, EC 3.5.4.4). Catalysed by adenosine deaminase: A6U84_12635; purine-nucleoside/S-methyl-5'-thioadenosine phosphorylase / adenosine deaminase: pgeF (A6U84_08840).
5. Inosine <=> Hypoxanthine. Inosine + Orthophosphate <=> Hypoxanthine + alpha-D-Ribose 1-phosphate (R01863, EC 2.4.2.1). Catalysed by purine-nucleoside phosphorylase: A6U84_12610; purine-nucleoside/S-methyl-5'-thioadenosine phosphorylase / adenosine deaminase: pgeF.
6. Hypoxanthine <=> Xanthine. Hypoxanthine + NAD+ + H2O <=> Xanthine + NADH + H+ (R01768, EC 1.17.1.4). Catalysed by xanthine dehydrogenase YagR molybdenum-binding subunit: A6U84_19805; xanthine dehydrogenase YagS FAD-binding subunit: A6U84_19800; xanthine dehydrogenase small subunit: xdhA (A6U84_09300); xanthine dehydrogenase large subunit: xdhB (A6U84_09305); xanthine dehydrogenase YagT iron-sulfur-binding subunit: paoA (A6U84_19795).
7. Xanthine <=> Urate. Xanthine + NAD+ + H2O <=> Urate + NADH + H+ (R02103, EC 1.17.1.4). Catalysed by xanthine dehydrogenase YagR molybdenum-binding subunit: A6U84_19805; xanthine dehydrogenase YagS FAD-binding subunit: A6U84_19800; xanthine dehydrogenase small subunit: xdhA; xanthine dehydrogenase large subunit: xdhB; xanthine dehydrogenase YagT iron-sulfur-binding subunit: paoA.

## Reaction sequence 19
1. IMP <=> Xanthosine 5'-phosphate. IMP + NAD+ + H2O <=> Xanthosine 5'-phosphate + NADH + H+ (R01130, EC 1.1.1.205). Catalysed by IMP dehydrogenase: guaB (A6U84_01250).
2. Xanthosine 5'-phosphate <=> GMP. ATP + Xanthosine 5'-phosphate + Ammonia <=> AMP + Diphosphate + GMP (R01230, EC 6.3.5.2). Catalysed by GMP synthase (glutamine-hydrolysing): A6U84_11120, guaA (A6U84_13320). Alternatively: ATP + Xanthosine 5'-phosphate + L-Glutamine + H2O <=> AMP + Diphosphate + GMP + L-Glutamate (R01231, EC 6.3.5.2). Catalysed by GMP synthase (glutamine-hydrolysing): A6U84_11120, guaA.
3. GMP <=> GDP. ATP + GMP <=> ADP + GDP (R00332, EC 2.7.4.8). Catalysed by guanylate kinase: gmk (A6U84_03740).
4. GDP <=> GTP. ATP + GDP <=> ADP + GTP (R00330, EC 2.7.4.6). Catalysed by nucleoside-diphosphate kinase: ndk.

## Reaction sequence 20
1. UMP <=> UDP. ATP + UMP <=> ADP + UDP (R00158, EC 2.7.4.22). Catalysed by uridylate kinase: pyrH (A6U84_05040).
2. UDP <=> UTP. ATP + UDP <=> ADP + UTP (R00156, EC 2.7.4.6). Catalysed by nucleoside-diphosphate kinase: ndk.
3. UTP <=> CTP. ATP + UTP + Ammonia <=> ADP + Orthophosphate + CTP (R00571, EC 6.3.4.2). Catalysed by CTP synthase: A6U84_06125. Alternatively: ATP + UTP + L-Glutamine + H2O <=> ADP + Orthophosphate + CTP + L-Glutamate (R00573, EC 6.3.4.2). Catalysed by CTP synthase: A6U84_06125.
4. CTP <=> CDP. ATP + CDP <=> ADP + CTP (R00570, EC 2.7.4.6). Catalysed by nucleoside-diphosphate kinase: ndk.

## Reaction sequence 21
1. L-Histidine <=> Urocanate. L-Histidine <=> Urocanate + Ammonia (R01168, EC 4.3.1.3). Catalysed by histidine ammonia-lyase: hutH (A6U84_18255), A6U84_19865.
2. Urocanate <=> 4-Imidazolone-5-propanoate. 4-Imidazolone-5-propanoate <=> Urocanate + H2O (R02914, EC 4.2.1.49). Catalysed by urocanate hydratase: A6U84_18245.
3. 4-Imidazolone-5-propanoate <=> N-Formimino-L-glutamate. 4-Imidazolone-5-propanoate + H2O <=> N-Formimino-L-glutamate (R02288, EC 3.5.2.7). Catalysed by imidazolonepropionase: hutI (A6U84_18260).
4. N-Formimino-L-glutamate <=> N-Formyl-L-glutamate. N-Formimino-L-glutamate + H2O <=> N-Formyl-L-glutamate + Ammonia (R02286, EC 3.5.3.13). Catalysed by formimidoylglutamate deiminase: A6U84_18265.
5. N-Formyl-L-glutamate <=> L-Glutamate. N-Formyl-L-glutamate + H2O <=> Formate + L-Glutamate (R00525, EC 3.5.1.68). Catalysed by N-formylglutamate deformylase: hutG (A6U84_18250).

## Reaction sequence 22
1. L-Aspartate <=> Iminoaspartate. L-Aspartate + Oxygen <=> Iminoaspartate + Hydrogen peroxide (R00481, EC 1.4.3.16). Catalysed by L-aspartate oxidase: A6U84_19175.
2. Iminoaspartate <=> Quinolinate. Quinolinate + 2 H2O + Orthophosphate <=> Iminoaspartate + Glycerone phosphate (R04292, EC 2.5.1.72). Catalysed by quinolinate synthase: nadA (A6U84_19180).
3. Quinolinate <=> Nicotinate D-ribonucleotide. Nicotinate D-ribonucleotide + Diphosphate + CO2 <=> Quinolinate + 5-Phospho-alpha-D-ribose 1-diphosphate (R03348, EC 2.4.2.19). Catalysed by nicotinate-nucleotide pyrophosphorylase (carboxylating): nadC (A6U84_19170).
4. Nicotinate D-ribonucleotide <=> Deamino-NAD+. ATP + Nicotinate D-ribonucleotide <=> Diphosphate + Deamino-NAD+ (R03005, EC 2.7.7.18). Catalysed by nicotinate-nucleotide adenylyltransferase: A6U84_11710.
5. Deamino-NAD+ <=> NAD+. ATP + Deamino-NAD+ + Ammonia <=> AMP + Diphosphate + NAD+ (R00189, EC 6.3.1.5). Catalysed by NAD+ synthase: A6U84_06290.

## Reaction sequence 23
1. Pantothenate <=> D-4'-Phosphopantothenate. ATP + Pantothenate <=> ADP + D-4'-Phosphopantothenate (R03018, EC 2.7.1.33). Catalysed by type I pantothenate kinase: coaA (A6U84_12175).
2. D-4'-Phosphopantothenate <=> (R)-4'-Phosphopantothenoyl-L-cysteine. CTP + D-4'-Phosphopantothenate + L-Cysteine <=> CMP + Diphosphate + (R)-4'-Phosphopantothenoyl-L-cysteine (R04231, EC 6.3.2.5). Catalysed by phosphopantothenoylcysteine decarboxylase / phosphopantothenate---cysteine ligase: coaBC (A6U84_13490).
3. (R)-4'-Phosphopantothenoyl-L-cysteine <=> Pantetheine 4'-phosphate. (R)-4'-Phosphopantothenoyl-L-cysteine <=> Pantetheine 4'-phosphate + CO2 (R03269, EC 4.1.1.36). Catalysed by phosphopantothenoylcysteine decarboxylase / phosphopantothenate---cysteine ligase: coaBC.
4. Pantetheine 4'-phosphate <=> Dephospho-CoA. ATP + Pantetheine 4'-phosphate <=> Diphosphate + Dephospho-CoA (R03035, EC 2.7.7.3). Catalysed by pantetheine-phosphate adenylyltransferase: coaD (A6U84_06415).
5. Dephospho-CoA <=> CoA. ATP + Dephospho-CoA <=> ADP + CoA (R00130, EC 2.7.1.24). Catalysed by dephospho-CoA kinase: coaE (A6U84_12010).

## Reaction sequence 24
1. Pimeloyl-[acyl-carrier protein] <=> 8-Amino-7-oxononanoate. Pimeloyl-[acyl-carrier protein] + L-Alanine <=> 8-Amino-7-oxononanoate + Acyl-carrier protein + CO2 (R10124, EC 2.3.1.47). Catalysed by 8-amino-7-oxononanoate synthase: A6U84_18650.
2. New starting compound: Pimeloyl-CoA <=> 8-Amino-7-oxononanoate. Pimeloyl-CoA + L-Alanine <=> 8-Amino-7-oxononanoate + CoA + CO2 (R03210, EC 2.3.1.47). Catalysed by 8-amino-7-oxononanoate synthase: A6U84_18650.
3. 8-Amino-7-oxononanoate <=> 7,8-Diaminononanoate. S-Adenosyl-L-methionine + 8-Amino-7-oxononanoate <=> S-Adenosyl-4-methylthio-2-oxobutanoate + 7,8-Diaminononanoate (R03231, EC 2.6.1.62). Catalysed by adenosylmethionine---8-amino-7-oxononanoate aminotransferase: A6U84_18660.
4. 7,8-Diaminononanoate <=> Dethiobiotin. ATP + 7,8-Diaminononanoate + CO2 <=> ADP + Orthophosphate + Dethiobiotin (R03182, EC 6.3.3.3). Catalysed by dethiobiotin synthetase: bioD (A6U84_18655).
5. Dethiobiotin <=> Biotin. Dethiobiotin + Sulfur donor + 2 S-Adenosyl-L-methionine + 2 e- + 2 H+ <=> Biotin + 2 L-Methionine + 2 5'-Deoxyadenosine (R01078, EC 2.8.1.6). Catalysed by biotin synthase: bioB (A6U84_18645).

## Reaction sequence 25
1. GTP <=> (8S)-3',8-Cyclo-7,8-dihydroguanosine 5'-triphosphate. GTP + S-Adenosyl-L-methionine + Reduced acceptor <=> (8S)-3',8-Cyclo-7,8-dihydroguanosine 5'-triphosphate + 5'-Deoxyadenosine + L-Methionine + Acceptor (R09394, EC 4.1.99.22). Catalysed by GTP 3',8-cyclase: moaA (A6U84_06475).
2. (8S)-3',8-Cyclo-7,8-dihydroguanosine 5'-triphosphate <=> Precursor Z. (8S)-3',8-Cyclo-7,8-dihydroguanosine 5'-triphosphate + H2O <=> Precursor Z + Diphosphate (R11372, EC 4.6.1.17). Catalysed by cyclic pyranopterin monophosphate synthase: moaC (A6U84_06445).
3. Precursor Z <=> Molybdopterin. Precursor Z + 2 Thiocarboxy-[sulfur-carrier protein] <=> Molybdopterin + 2 Sulfur-carrier protein (R09395, EC 2.8.1.12). Catalysed by molybdopterin synthase catalytic subunit: A6U84_03840.
4. Molybdopterin <=> Adenylated molybdopterin. ATP + Molybdopterin <=> Diphosphate + Adenylated molybdopterin (R09726, EC 2.7.7.75). Catalysed by molybdopterin adenylyltransferase: moaB (A6U84_01270).
5. Adenylated molybdopterin <=> Molybdoenzyme molybdenum cofactor. Adenylated molybdopterin + Molybdate <=> Molybdoenzyme molybdenum cofactor + AMP + H2O (R09735, EC 2.10.1.1). Catalysed by molybdopterin molybdotransferase: A6U84_06450.

## Reaction sequence 26
1. Uracil <=> (Z)-3-Ureidoacrylate peracid. Uracil + Reduced FMN + Oxygen <=> (Z)-3-Ureidoacrylate peracid + FMN (R09936, EC 1.14.99.46). Catalysed by pyrimidine oxygenase: rutA (A6U84_10225); flavin reductase: rutF (A6U84_10200).
2. (Z)-3-Ureidoacrylate peracid <=> (Z)-3-Peroxyaminoacrylate. (Z)-3-Ureidoacrylate peracid + H2O <=> (Z)-3-Peroxyaminoacrylate + Carbamate (R09947, EC 3.5.1.110). Catalysed by ureidoacrylate peracid hydrolase: rutB (A6U84_10220).
3. (Z)-3-Peroxyaminoacrylate <=> Aminoacrylate (R09982). Catalysed by aminoacrylate peracid reductase: rutC (A6U84_10215).
4. Aminoacrylate <=> 3-Oxopropanoate. Aminoacrylate + H2O <=> 3-Oxopropanoate + Ammonia (R09983, EC 3.5.1.-). Catalysed by aminoacrylate hydrolase: rutD (A6U84_10210).
5. 3-Oxopropanoate <=> 3-Hydroxypropanoate. 3-Hydroxypropanoate + NADP+ <=> 3-Oxopropanoate + NADPH + H+ (R09289, EC 1.1.1.-). Catalysed by 3-hydroxypropanoate dehydrogenase: A6U84_10205.

## Reaction sequence 27
1. IMP <=> N6-(1,2-Dicarboxyethyl)-AMP. GTP + IMP + L-Aspartate <=> GDP + Orthophosphate + N6-(1,2-Dicarboxyethyl)-AMP (R01135, EC 6.3.4.4). Catalysed by adenylosuccinate synthase: A6U84_09950.
2. N6-(1,2-Dicarboxyethyl)-AMP <=> AMP. N6-(1,2-Dicarboxyethyl)-AMP <=> Fumarate + AMP (R01083, EC 4.3.2.2). Catalysed by adenylosuccinate lyase: purB.
3. AMP <=> ADP. ATP + AMP <=> 2 ADP (R00127, EC 2.7.4.3). Catalysed by adenylate kinase: A6U84_07535.
4. ADP <=> ATP. ATP + NDP <=> ADP + Nucleoside triphosphate (R00331, EC 2.7.4.6). Catalysed by nucleoside-diphosphate kinase: ndk.

## Reaction sequence 28
1. beta-D-Glucose 6-phosphate <=> D-Glucono-1,5-lactone 6-phosphate. Reaction R02736 (zwf), as in step 1 of reaction sequence 3.
2. D-Glucono-1,5-lactone 6-phosphate <=> 6-Phospho-D-gluconate. Reaction R02035 (pgl), as in step 2 of reaction sequence 3.
3. 6-Phospho-D-gluconate <=> 2-Dehydro-3-deoxy-6-phospho-D-gluconate. 6-Phospho-D-gluconate <=> 2-Dehydro-3-deoxy-6-phospho-D-gluconate + H2O (R02036, EC 4.2.1.12). Catalysed by phosphogluconate dehydratase: edd (A6U84_01135).
4. 2-Dehydro-3-deoxy-6-phospho-D-gluconate <=> D-Glyceraldehyde 3-phosphate + Pyruvate (R05605, EC 4.1.2.14). Catalysed by 2-dehydro-3-deoxyphosphogluconate aldolase / (4S)-4-hydroxy-2-oxoglutarate aldolase: A6U84_20780.

## Reaction sequence 29
1. alpha-D-Glucose <=> alpha-D-Glucose 6-phosphate. ATP + alpha-D-Glucose <=> ADP + alpha-D-Glucose 6-phosphate (R01786, EC 2.7.1.2). Catalysed by glucokinase: A6U84_12870. Alternatively: Polyphosphate + alpha-D-Glucose <=> Polyphosphate + alpha-D-Glucose 6-phosphate (R02189, EC 2.7.1.63). Catalysed by polyphosphate glucokinase: A6U84_14020.
2. alpha-D-Glucose 6-phosphate <=> D-Glucose 1-phosphate. D-Glucose 1-phosphate <=> alpha-D-Glucose 6-phosphate (R00959, EC 5.4.2.2). Catalysed by phosphoglucomutase: A6U84_19065.
3. D-Glucose 1-phosphate <=> UDP-glucose. UTP + D-Glucose 1-phosphate <=> Diphosphate + UDP-glucose (R00289, EC 2.7.7.9). Catalysed by UTP--glucose-1-phosphate uridylyltransferase: galU (A6U84_17565), A6U84_18945.

## Reaction sequence 30
1. Glycine + Lipoylprotein <=> [Protein]-S8-aminomethyldihydrolipoyllysine + CO2 (R03425, EC 1.4.4.2). Catalysed by glycine cleavage system P protein (glycine dehydrogenase): gcvP (A6U84_05295).
2. [Protein]-S8-aminomethyldihydrolipoyllysine + Tetrahydrofolate <=> Dihydrolipoylprotein + 5,10-Methylenetetrahydrofolate + Ammonia (R04125, EC 2.1.2.10). Catalysed by glycine cleavage system T protein (aminomethyltransferase): gcvT (A6U84_05305).
3. Dihydrolipoylprotein <=> Lipoylprotein. Dihydrolipoylprotein + NAD+ <=> Lipoylprotein + NADH + H+ (R03815, EC 1.8.1.4). Catalysed by dihydrolipoyl dehydrogenase: lpdA.
4. From the substrate of step 2: Glycine + Tetrahydrofolate <=> Ammonia + 5,10-Methylenetetrahydrofolate. Glycine + Tetrahydrofolate + NAD+ <=> 5,10-Methylenetetrahydrofolate + Ammonia + CO2 + NADH + H+ (R01221, EC 1.4.1.27). Catalysed by glycine cleavage system P protein (glycine dehydrogenase): gcvP; dihydrolipoyl dehydrogenase: lpdA; glycine cleavage system T protein (aminomethyltransferase): gcvT; glycine cleavage system H protein: gcvH (A6U84_05300).

## Reaction sequence 31
1. Catechol <=> cis,cis-Muconate. Catechol + Oxygen <=> cis,cis-Muconate (R00817, EC 1.13.11.1). Catalysed by catechol 1,2-dioxygenase: catA (A6U84_23315).
2. cis,cis-Muconate <=> (S)-5-Oxo-2,5-dihydrofuran-2-acetate (R06989, EC 5.5.1.1). Catalysed by muconate cycloisomerase: A6U84_23305.
3. (S)-5-Oxo-2,5-dihydrofuran-2-acetate <=> 2-Oxo-2,3-dihydrofuran-5-acetate (R06990, EC 5.3.3.4). Catalysed by muconolactone D-isomerase: catC (A6U84_23310).
4. 2-Oxo-2,3-dihydrofuran-5-acetate <=> 3-Oxoadipate. 2-Oxo-2,3-dihydrofuran-5-acetate + H2O <=> 3-Oxoadipate (R02991, EC 3.1.1.24). Catalysed by 3-oxoadipate enol-lactonase: pcaD (A6U84_21015).

## Reaction sequence 32
1. 3-Methyl-2-oxobutanoic acid + Acetyl-CoA <=> alpha-Isopropylmalate. alpha-Isopropylmalate + CoA <=> Acetyl-CoA + 3-Methyl-2-oxobutanoic acid + H2O (R01213, EC 2.3.3.13). Catalysed by 2-isopropylmalate synthase: leuA (A6U84_09090).
2. alpha-Isopropylmalate => (2R,3S)-3-Isopropylmalate. alpha-Isopropylmalate <=> 2-Isopropylmaleate + H2O (R03968, EC 4.2.1.33). Catalysed by 3-isopropylmalate/(R)-2-methylmalate dehydratase large subunit: leuC (A6U84_11385); 3-isopropylmalate/(R)-2-methylmalate dehydratase small subunit: leuD (A6U84_11770). Then: (2R,3S)-3-Isopropylmalate <=> 2-Isopropylmaleate + H2O (R04001, EC 4.2.1.33). Catalysed by 3-isopropylmalate/(R)-2-methylmalate dehydratase large subunit: leuC; 3-isopropylmalate/(R)-2-methylmalate dehydratase small subunit: leuD.
3. (2R,3S)-3-Isopropylmalate <=> 4-Methyl-2-oxopentanoate. (2R,3S)-3-Isopropylmalate + NAD+ <=> (2S)-2-Isopropyl-3-oxosuccinate + NADH + H+ (R04426, EC 1.1.1.85). Catalysed by 3-isopropylmalate dehydrogenase: leuB (A6U84_11775). Then: 4-Methyl-2-oxopentanoate + CO2 <=> (2S)-2-Isopropyl-3-oxosuccinate (R01652). Non-enzymatic.

## Reaction sequence 33 (genes listed for only part of it)
1. Acetyl-CoA <=> Malonyl-CoA. ATP + Acetyl-CoA + HCO3- <=> ADP + Orthophosphate + Malonyl-CoA (R00742, EC 6.4.1.2). Catalysed by acetyl-CoA carboxylase, biotin carboxylase subunit: accC (A6U84_04805), A6U84_18310; acetyl-CoA carboxylase carboxyl transferase subunit alpha: A6U84_17100; acetyl-CoA carboxylase carboxyl transferase subunit beta: accD (A6U84_12090); acetyl-CoA carboxylase biotin carboxyl carrier protein: accB (A6U84_04810); acetyl-CoA/propionyl-CoA/long-chain acyl-CoA carboxylase, biotin carboxylase, biotin carboxyl carrier protein: A6U84_18160.
2. Malonyl-CoA <=> Malonyl-[acyl-carrier protein]. Malonyl-CoA + Acyl-carrier protein <=> CoA + Malonyl-[acyl-carrier protein] (R01626, EC 2.3.1.39). Catalysed by [acyl-carrier-protein] S-malonyltransferase: fabD (A6U84_03710).
3. From the substrate of step 1: Acetyl-CoA <=> Acetyl-[acyl-carrier protein]. Reaction R01624. No gene is listed for this step.
4. Acetyl-[acyl-carrier protein] + Malonyl-[acyl-carrier protein] <=> Acetoacetyl-[acp]. Reaction R04355 (fabB, fabF, A6U84_06020, A6U84_06025), as in step 1 of reaction sequence 1.
* Alternative to steps 3-4: Acetyl-CoA + Malonyl-[acyl-carrier protein] <=> Acetoacetyl-[acp]. Acetyl-CoA + Malonyl-[acyl-carrier protein] <=> Acetoacetyl-[acp] + CoA + CO2 (R10707, EC 2.3.1.180). Catalysed by 3-oxoacyl-[acyl-carrier-protein] synthase III: A6U84_04110, A6U84_18665.

## Reaction sequence 34 (genes listed for only part of it)
1. D-Glucose 1-phosphate <=> UDP-glucose. Reaction R00289 (galU, A6U84_18945), as in step 3 of reaction sequence 29.
2. UDP-glucose <=> Amylose. Reaction R00292. No gene is listed for this step.
3. From the substrate of step 1: D-Glucose 1-phosphate <=> ADP-glucose. ATP + D-Glucose 1-phosphate <=> Diphosphate + ADP-glucose (R00948, EC 2.7.7.27). Catalysed by glucose-1-phosphate adenylyltransferase: glgC (A6U84_19075).
4. ADP-glucose <=> Amylose. ADP-glucose + Amylose <=> ADP + Amylose (R02421, EC 2.4.1.21). Catalysed by starch synthase: glgA (A6U84_19070), glgA (A6U84_22540).
5. Amylose <=> Starch (R02110, EC 2.4.1.18). Catalysed by 1,4-alpha-glucan branching enzyme: glgB (A6U84_19080).

## Reaction sequence 35
1. Octanoyl-[acp] <=> [Lipoyl-carrier protein E2]-N6-octanoyl-L-lysine. Octanoyl-[acp] + Lipoyl-carrier protein E2 <=> [Lipoyl-carrier protein E2]-N6-octanoyl-L-lysine + Acyl-carrier protein (R12427, EC 2.3.1.181). Catalysed by lipoyl(octanoyl) transferase: lipB (A6U84_05855).
2. [Lipoyl-carrier protein E2]-N6-octanoyl-L-lysine <=> Enzyme N6-(dihydrolipoyl)lysine. [Lipoyl-carrier protein E2]-N6-octanoyl-L-lysine + [Fe-S] cluster scaffold protein carrying a [4Fe-4S]2+ cluster + 2 S-Adenosyl-L-methionine + 2 Reduced [2Fe-2S] ferredoxin + 8 H+ <=> Enzyme N6-(dihydrolipoyl)lysine + [Fe-S] cluster scaffold protein + 2 Hydrogen sulfide + 4 Fe2+ + 2 L-Methionine + 2 5'-Deoxyadenosine + 2 Oxidized [2Fe-2S] ferredoxin (R12423, EC 2.8.1.8). Catalysed by lipoyl synthase: lipA (A6U84_05165).
3. From the substrate of step 1: Octanoyl-[acp] <=> [Glycine cleavage system H]-N6-octanoyl-L-lysine. Octanoyl-[acp] + Glycine cleavage system H <=> [Glycine cleavage system H]-N6-octanoyl-L-lysine + Acyl-carrier protein (R12428, EC 2.3.1.181). Catalysed by lipoyl(octanoyl) transferase: lipB.
4. [Glycine cleavage system H]-N6-octanoyl-L-lysine <=> Dihydrolipoylprotein. [Glycine cleavage system H]-N6-octanoyl-L-lysine + [Fe-S] cluster scaffold protein carrying a [4Fe-4S]2+ cluster + 2 S-Adenosyl-L-methionine + 2 Reduced [2Fe-2S] ferredoxin + 8 H+ <=> Dihydrolipoylprotein + [Fe-S] cluster scaffold protein + 2 Hydrogen sulfide + 4 Fe2+ + 2 L-Methionine + 2 5'-Deoxyadenosine + 2 Oxidized [2Fe-2S] ferredoxin (R12424, EC 2.8.1.8). Catalysed by lipoyl synthase: lipA.

## Reaction sequence 36
1. GMP <=> Guanosine. GMP + H2O <=> Guanosine + Orthophosphate (R01227, EC 3.1.3.5). Catalysed by 5'/3'-nucleotidase: surE; 5'-nucleotidase / UDP-sugar diphosphatase: A6U84_17530.
2. Guanosine <=> Guanine. Guanosine + Orthophosphate <=> Guanine + alpha-D-Ribose 1-phosphate (R02147, EC 2.4.2.1). Catalysed by purine-nucleoside phosphorylase: A6U84_12610; purine-nucleoside/S-methyl-5'-thioadenosine phosphorylase / adenosine deaminase: pgeF.
3. Guanine <=> Xanthine. Guanine + H2O <=> Xanthine + Ammonia (R01676, EC 3.5.4.3). Catalysed by guanine deaminase: guaD (A6U84_09330).
4. Xanthine <=> Urate. Reaction R02103 (A6U84_19805, A6U84_19800, xdhA, xdhB, paoA), as in step 7 of reaction sequence 18.

## Reaction sequence 37
1. 5-(2-Hydroxyethyl)-4-methylthiazole <=> 4-Methyl-5-(2-phosphooxyethyl)thiazole. ATP + 5-(2-Hydroxyethyl)-4-methylthiazole <=> ADP + 4-Methyl-5-(2-phosphooxyethyl)thiazole (R04448, EC 2.7.1.50). Catalysed by hydroxyethylthiazole kinase: A6U84_15420.
2. New starting compound: 4-Amino-5-hydroxymethyl-2-methylpyrimidine <=> 4-Amino-2-methyl-5-(phosphooxymethyl)pyrimidine. ATP + 4-Amino-5-hydroxymethyl-2-methylpyrimidine <=> ADP + 4-Amino-2-methyl-5-(phosphooxymethyl)pyrimidine (R03471, EC 2.7.1.49). Catalysed by hydroxymethylpyrimidine/phosphomethylpyrimidine kinase: thiD (A6U84_15430).
3. 4-Amino-2-methyl-5-(phosphooxymethyl)pyrimidine <=> 4-Amino-5-hydroxymethyl-2-methylpyrimidine diphosphate. ATP + 4-Amino-2-methyl-5-(phosphooxymethyl)pyrimidine <=> ADP + 4-Amino-5-hydroxymethyl-2-methylpyrimidine diphosphate (R04509, EC 2.7.4.7). Catalysed by hydroxymethylpyrimidine/phosphomethylpyrimidine kinase: thiD.

The pathway described above: Metabolic pathways - Agrobacterium sp. 13-2099-1-2
KEGG pathway agrz01100
